Glyoxylate and dicarboxylate metabolism in an organism or community that the file does not name
Subsystem of iNovo_vanAB_2022 (GLBRC/iNovo), a genome-scale metabolic model of an organism or community that the file does not name. It holds 6 reactions and 10 genes.
The model file names no subsystems; reactions are grouped by the subsystem or pathway that their identifiers have in BiGG, VMH, KEGG or MetaCyc, so a group may be only a fragment of its pathway.

- 2 Hydrogen peroxide => Oxygen + 2 H2O in the cytosol. hydrogen-peroxide:hydrogen-peroxide oxidoreductase, encoded by Saro_3563.
- Isocitrate => Succinate + Glyoxylate in the cytosol. isocitrate glyoxylate-lyase (succinate-forming), encoded by SARO_RS05135.
- Glycolate + NAD+ <=> Glyoxylate + NADH + H+ in the cytosol. Glycolate:NAD+ oxidoreductase, encoded by SARO_RS11620 or SARO_RS14945.
- 10-Formyltetrahydrofolate + H2O => Formate + Tetrahydrofolate in the cytosol. 10-Formyltetrahydrofolate amidohydrolase, encoded by SARO_RS14515.
- Formate + NAD+ => H+ + CO2 + NADH in the cytosol. formate:NAD+ oxidoreductase, encoded by SARO_RS03660 or SARO_RS03665 or SARO_RS03675 or Saro_0736.
- Glycolaldehyde + NAD+ + H2O => Glycolate + NADH + H+ in the cytosol. glycolaldehyde:NAD+ oxidoreductase, encoded by not_added.